Nucleotide Salvage Pathway in Clostridium cadaveris AGR2141
Subsystem of EMBL GEMs Clostridium cadaveris AGR2141, a genome-scale metabolic model of Clostridium cadaveris AGR2141. It holds 85 reactions and 50 genes.
The model file names no subsystems; reactions are grouped by the subsystem or pathway that their identifiers have in BiGG, VMH, KEGG or MetaCyc, so a group may be only a fragment of its pathway.

reaction | equation | compartment | EC | gene rule | PMID
ADK1: Adenylate kinase | AMP + ATP <-> 2 ADP | cytosol | 2.7.4.3 | WP_027637833.1 | -
ADNCYC: Adenylate cyclase | ATP -> CAMP + Diphosphate | cytosol | 4.6.1.1 | KQH81_RS03075 [WP_027637514_1] or WP_027639551.1 | -
PDE1: 3',5'-cyclic-nucleotide phosphodiesterase | CAMP + H2O -> AMP + H+ | cytosol | 3.1.4.53 | WP_027639468.1 or WP_081670274.1 | -
ATPHs: ATP amine hydrolysis (spontaneous) | ATP + H+ + H2O -> ITP + Ammonium | cytosol | 3.5.4.18 | none (spontaneous) | -
NTP10: Nucleoside-triphosphatase (ITP) | H2O + ITP -> H+ + IDP + Phosphate | cytosol | 3.6.1.5 | rsgA [WP_027638156_1] or WP_081670140.1 | -
NTPP9: Nucleoside triphosphate pyrophosphorylase (itp) | H2O + ITP -> H+ + IMP + Diphosphate | cytosol | 3.6.1.8 | rdgB [WP_027637564_1] or WP_027639676.1 | -
NTD11: 5'-nucleotidase (IMP) | H2O + IMP -> Inosine + Phosphate | cytosol | 3.1.3.5 | surE [WP_027638666_1] or WP_081670278.1 | -
INSH: Inosine hydrolase | H2O + Inosine -> Hypoxanthine + D-Ribose | cytosol | 3.2.2.8 | rihC [WP_027639332_1] | -
HXPRT: Hypoxanthine phosphoribosyltransferase (Hypoxanthine) | Hypoxanthine + 5-Phospho-alpha-D-ribose 1-diphosphate -> IMP + Diphosphate | cytosol | 2.4.2.8 | hpt [WP_027638003_1] or hpt [WP_027639686_1] | -
PUNP6: Purine-nucleoside phosphorylase (Deoxyinosine) | Deoxyinosine + Phosphate <-> 2-Deoxy-D-ribose 1-phosphate + Hypoxanthine | cytosol | 2.4.2.4 | - | -
DURIPP: Deoxyuridine phosphorylase | Deoxyuridine + Phosphate <-> 2-Deoxy-D-ribose 1-phosphate + Uracil | cytosol | 2.4.2.4 | deoD [WP_027637662_1] or WP_027638055.1 | -
PUNP2: Purine-nucleoside phosphorylase (Deoxyadenosine) | Deoxyadenosine + Phosphate <-> 2-Deoxy-D-ribose 1-phosphate + Adenine | cytosol | 2.4.2.1 | deoD [WP_027637662_1] | -
PUNP4: Purine-nucleoside phosphorylase (Deoxyguanosine) | Deoxyguanosine + Phosphate <-> 2-Deoxy-D-ribose 1-phosphate + Guanine | cytosol | 2.4.2.4 | - | -
TMDPP: Thymidine phosphorylase | Phosphate + Thymidine <-> 2-Deoxy-D-ribose 1-phosphate + Thymine | cytosol | 2.4.2.4 | WP_027638055.1 | -
GUAPRT: Guanine phosphoribosyltransferase | Guanine + 5-Phospho-alpha-D-ribose 1-diphosphate -> GMP + Diphosphate | cytosol | 2.4.2.8 | hpt [WP_027638003_1] or purR [WP_027638516_1] or hpt [WP_027639686_1] | -
GK1: Guanylate kinase (GMP:ATP) | ATP + GMP <-> ADP + GDP | cytosol | 2.7.4.8 | gmk [WP_027638166_1] | -
NTD9: 5'-nucleotidase (GMP) | GMP + H2O -> Guanosine + Phosphate | cytosol | 3.1.3.5 | surE [WP_027638666_1] or WP_074846294.1 or WP_081670278.1 | -
GSNK: Guanosine kinase | ATP + Guanosine -> ADP + GMP + H+ | cytosol | 2.7.1.73 | - | -
ADD: Adenine deaminase | Adenine + H+ + H2O -> Hypoxanthine + Ammonium | cytosol | 3.5.4.2 | iadA [WP_027637786_1] or WP_027638422.1 | -
ADPT: Adenine phosphoribosyltransferase | Adenine + 5-Phospho-alpha-D-ribose 1-diphosphate -> AMP + Diphosphate | cytosol | 2.4.2.8 | KQH81_RS07165 [WP_027638023_1] or purR [WP_027638516_1] | -
PUNP1: Purine-nucleoside phosphorylase (Adenosine) | Adenosine + Phosphate <-> Adenine + Alpha-D-Ribose 1-phosphate | cytosol | 2.4.2.1 | deoD [WP_027637662_1] | -
PYNP2r: Pyrimidine-nucleoside phosphorylase (uracil) | Phosphate + Uridine <-> Alpha-D-Ribose 1-phosphate + Uracil | cytosol | 2.4.2.3 | WP_027638055.1 | -
UPPRT: Uracil phosphoribosyltransferase | 5-Phospho-alpha-D-ribose 1-diphosphate + Uracil -> Diphosphate + UMP | cytosol | 2.4.2.9 | pyrR [WP_027638336_1] or WP_027638700.1 | -
NTD2: 5'-nucleotidase (UMP) | H2O + UMP -> Phosphate + Uridine | cytosol | 3.1.3.5 | surE [WP_027638666_1] or WP_027638819.1 or WP_074846294.1 or WP_081670278.1 | -
URIK1: Uridine kinase  ATPUridine | ATP + Uridine -> ADP + H+ + UMP | cytosol | 2.7.1.48 | WP_027637327.1 or udk [WP_027638198_1] | -
UMPK: UMP kinase | ATP + UMP <-> ADP + UDP | cytosol | 2.7.4.4 | pyrH [WP_027638113_1] | -
URIK2: Uridine kinase (GTP:Uridine) | GTP + Uridine -> GDP + H+ + UMP | cytosol | 2.7.1.48 | WP_027637327.1 or udk [WP_027638198_1] | -
CYTK1: Cytidylate kinase (CMP) | ATP + CMP <-> ADP + CDP | cytosol | 2.7.4.25 | WP_027638068.1 | -
PYK4: Pyruvate kinase(4) | CDP + H+ + Phosphoenolpyruvate -> CTP + Pyruvate | cytosol | 2.7.1.40 | KQH81_RS12205 [WP_027639599_1] | -
NTP5: Nucleoside-triphosphatase (CTP) | CTP + H2O -> CDP + H+ + Phosphate | cytosol | 3.6.1.5 | rsgA [WP_027638156_1] or WP_081670140.1 | -
RNDR3: Ribonucleoside-diphosphate reductase (CDP) | CDP + Reduced thioredoxin -> DCDP + H2O + Oxidized thioredoxin | cytosol | 1.17.4.1 | trxA [WP_027637298_1] or KQH81_RS09320 [WP_027638240_1] | -
CYTK2: Cytidylate kinase (dCMP) | ATP + DCMP <-> ADP + DCDP | cytosol | 2.7.4.25 | WP_027638068.1 | -
NTPP4: Nucleoside triphosphate pyrophosphorylase (ctp) | CTP + H2O -> CMP + H+ + Diphosphate | cytosol | 3.6.1.8 | WP_027639676.1 | -
RNTR3: Ribonucleoside triphosphate reductase  CTP | CTP + Reduced thioredoxin -> DCTP + H2O + Oxidized thioredoxin | cytosol | 1.17.4.2 | KQH81_RS16130 [WP_027638502_1] | -
NTPP3: Nucleoside triphosphate pyrophosphorylase (dctp) | DCTP + H2O -> DCMP + H+ + Diphosphate | cytosol | 3.6.1.65 | WP_027639676.1 | -
NTD3: 5'-nucleotidase (dCMP) | DCMP + H2O -> Deoxycytidine + Phosphate | cytosol | 3.1.3.89 | surE [WP_027638666_1] or WP_074846294.1 | -
DCYTD: Deoxycytidine deaminase | Deoxycytidine + H+ + H2O -> Deoxyuridine + Ammonium | cytosol | 3.5.4.5 | KQH81_RS06765 [WP_027637971_1] | -
DURIK1: Deoxyuridine kinase (ATP:Deoxyuridine) | ATP + Deoxyuridine -> ADP + DUMP + H+ | cytosol | 2.7.1.21 | WP_027638692.1 | -
NTD1: 5'-nucleotidase (dUMP) | DUMP + H2O -> Deoxyuridine + Phosphate | cytosol | 3.1.3.89 | surE [WP_027638666_1] or WP_027638819.1 or WP_074846294.1 | -
TMDS: Thymidylate synthase | DUMP + 5,10-Methylenetetrahydrofolate -> 7,8-Dihydrofolate + DTMP | cytosol | 2.1.1.45 | WP_027639728.1 | -
DTMPK: DTMP kinase | ATP + DTMP <-> ADP + DTDP | cytosol | 2.7.4.9 | WP_027639750.1 | -
NDPK4: Nucleoside-diphosphate kinase (ATP:dTDP) | ATP + DTDP <-> ADP + DTTP | cytosol | 2.7.4.6 | - | -
NTPP7: Nucleoside triphosphate pyrophosphorylase (dttp) | DTTP + H2O -> DTMP + H+ + Diphosphate | cytosol | 3.6.1.19 | WP_027639676.1 | -
NTD5: 5'-nucleotidase (dTMP) | DTMP + H2O -> Phosphate + Thymidine | cytosol | 3.1.3.89 | surE [WP_027638666_1] or WP_027638819.1 or WP_074846294.1 | -
TMDK1: Thymidine kinase (ATP:thymidine) | ATP + Thymidine -> ADP + DTMP + H+ | cytosol | 2.7.1.21 | WP_027638692.1 | -
URIDK2r: Uridylate kinase (dUMP) | ATP + DUMP <-> ADP + DUDP | cytosol | 2.7.4.9 | pyrH [WP_027638113_1] or WP_027639750.1 | -
DGUNC: Diguanylate cyclase | 2 GTP -> 2 Diphosphate + Cyclic diguanosine monophosphate | cytosol | - | WP_027637422.1 or KQH81_RS16080 [WP_027638512_1] or KQH81_RS16040 [WP_027638520_1] or KQH81_RS11490 [WP_027638539_1] or WP_027639468.1 or KQH81_RS00520 [WP_027639469_1] or KQH81_RS12140 [WP_035771107_1] or KQH81_RS11395 [WP_051196228_1] or WP_081670302.1 or KQH81_RS05720 [WP_081670372_1] | -
GTPHs: GTP amine hydrolysis (spontaneous) | GTP + H+ + H2O -> Ammonium + XTP | cytosol | - | none (spontaneous) | -
NTPP11: Nucleoside triphosphate pyrophosphorylase (xtp) | H2O + XTP -> H+ + Diphosphate + Xanthosine 5'-phosphate | cytosol | 3.6.1.66 | rdgB [WP_027637564_1] | -
NTD10: 5'-nucleotidase (XMP) | H2O + Xanthosine 5'-phosphate -> Phosphate + Xanthosine | cytosol | 3.1.3.5 | surE [WP_027638666_1] or WP_074846294.1 or WP_081670278.1 | -
XTSNH: Xanthosine hydrolase | H2O + Xanthosine -> D-Ribose + Xanthine | cytosol | 3.2.2.1 | rihC [WP_027639332_1] | -
XPPT: Xanthine phosphoribosyltransferase | 5-Phospho-alpha-D-ribose 1-diphosphate + Xanthine -> Diphosphate + Xanthosine 5'-phosphate | cytosol | 2.4.2.8 | KQH81_RS00805 [WP_027638947_1] | -
GUACYC: Guanylate cyclase | GTP -> 3',5'-Cyclic GMP + Diphosphate | cytosol | 4.6.1.2 | KQH81_RS03075 [WP_027637514_1] | -
PDE4: 3',5'-cyclic-nucleotide phosphodiesterase | 3',5'-Cyclic GMP + H2O -> GMP + H+ | cytosol | 3.1.4.35 | WP_081670274.1 | -
LDGUNPD: Linear diguanylate phosphodiesterase | H2O + 5-Phosphoguanylyl(3->5)guanosine -> 2 GMP + H+ | cytosol | - | - | -
NNATr: Nicotinate-nucleotide adenylyltransferase | ATP + H+ + Nicotinate D-ribonucleotide <-> Deamino-NAD+ + Diphosphate | cytosol | 2.7.7.18 | nadD [WP_027638614_1] | -
NTD4: 5'-nucleotidase (CMP) | CMP + H2O -> Cytidine + Phosphate | cytosol | 3.1.3.91 | surE [WP_027638666_1] or WP_074846294.1 or WP_081670278.1 | -
CYTD: Cytidine deaminase | Cytidine + H+ + H2O -> Ammonium + Uridine | cytosol | 3.5.4.5 | KQH81_RS06765 [WP_027637971_1] | -
CYTDK1: ATP:cytidine 5'-phosphotransferase | ATP + Cytidine -> ADP + CMP + H+ | cytosol | 2.7.1.48 | udk [WP_027638198_1] | -
CYTDK2: Cytidine kinase (GTP) | Cytidine + GTP -> CMP + GDP + H+ | cytosol | 2.7.1.48 | WP_027637327.1 or udk [WP_027638198_1] | -
NTD7: 5'-nucleotidase (AMP) | AMP + H2O -> Adenosine + Phosphate | cytosol | 3.1.3.5 | surE [WP_027638666_1] or WP_074846294.1 or WP_081670278.1 | -
ADNK1: Adenosine kinase | Adenosine + ATP -> ADP + AMP + H+ | cytosol | 2.7.1.74 | WP_027637863.1 | -
NTP3: Nucleoside-triphosphatase (GTP) | GTP + H2O -> GDP + H+ + Phosphate | cytosol | 3.6.5.6 | rsgA [WP_027638156_1] or WP_081670140.1 | -
NTPP2: Nucleoside triphosphate pyrophosphorylase (gtp) | GTP + H2O -> GMP + H+ + Diphosphate | cytosol | 3.6.1.8 | WP_027639676.1 | -
NTPP6: Nucleoside triphosphate pyrophosphorylase (atp) | ATP + H2O -> AMP + H+ + Diphosphate | cytosol | 3.6.1.8 | WP_027639676.1 | -
PYK2: Pyruvate kinase(2) | H+ + Phosphoenolpyruvate + UDP -> Pyruvate + UTP | cytosol | 2.7.1.40 | KQH81_RS12205 [WP_027639599_1] | -
NTPP8: Nucleoside triphosphate pyrophosphorylase (utp) | H2O + UTP -> H+ + Diphosphate + UMP | cytosol | 3.6.1.8 | WP_027639676.1 | -
RNTR4: Ribonucleoside triphosphate reductase  UTP | Reduced thioredoxin + UTP -> DUTP + H2O + Oxidized thioredoxin | cytosol | 1.17.4.2 | KQH81_RS16130 [WP_027638502_1] | -
DUTPDP: DUTP diphosphatase | DUTP + H2O -> DUMP + H+ + Diphosphate | cytosol | 3.6.1.23 | KQH81_RS07105 [WP_027638012_1] | -
PYK3: Pyruvate kinase(3) | GDP + H+ + Phosphoenolpyruvate -> GTP + Pyruvate | cytosol | 2.7.1.40 | KQH81_RS12205 [WP_027639599_1] | -
RNDR1: Ribonucleoside-diphosphate reductase (ADP) | ADP + Reduced thioredoxin -> DADP + H2O + Oxidized thioredoxin | cytosol | 1.17.4.1 | trxA [WP_027637298_1] or KQH81_RS09320 [WP_027638240_1] | -
DADK: Deoxyadenylate kinase | ATP + DAMP <-> ADP + DADP | cytosol | 2.7.4.3 | WP_027637833.1 or KQH81_RS00145 [WP_027639243_1] | -
RNDR2: Ribonucleoside-diphosphate reductase (GDP) | GDP + Reduced thioredoxin -> DGDP + H2O + Oxidized thioredoxin | cytosol | 1.17.4.1 | trxA [WP_027637298_1] or KQH81_RS09320 [WP_027638240_1] | -
DGK1: Deoxyguanylate kinase (dGMP:ATP) | ATP + DGMP <-> ADP + DGDP | cytosol | 2.7.4.8 | gmk [WP_027638166_1] | -
RNDR4: Ribonucleoside-diphosphate reductase (UDP) | Reduced thioredoxin + UDP -> DUDP + H2O + Oxidized thioredoxin | cytosol | 1.17.4.1 | trxA [WP_027637298_1] or KQH81_RS09320 [WP_027638240_1] | -
RNDR4b: Ribonucleoside-diphosphate reductase (UDP) (glutaredoxin) | Glutaredoxin (reduced) + UDP -> DUDP + Glutaredoxin (oxidized) + H2O | cytosol | - | - | -
RNTR1: Ribonucleoside triphosphate reductase  ATP | ATP + Reduced thioredoxin -> DATP + H2O + Oxidized thioredoxin | cytosol | 1.17.4.2 | KQH81_RS16130 [WP_027638502_1] | -
DATPHs: DATP amine hydrolysis (spontaneous) | DATP + H+ + H2O -> DITP + Ammonium | cytosol | - | none (spontaneous) | -
NTPP10: Nucleoside triphosphate pyrophosphorylase (ditp) | DITP + H2O -> DIMP + H+ + Diphosphate | cytosol | 3.6.1.66 | rdgB [WP_027637564_1] or WP_027639676.1 | -
NTD12: 5'-nucleotidase (dIMP) | DIMP + H2O -> Deoxyinosine + Phosphate | cytosol | - | - | -
NTPP5: Nucleoside triphosphate pyrophosphorylase (datp) | DATP + H2O -> DAMP + H+ + Diphosphate | cytosol | 3.6.1.19 | WP_027639676.1 | -
NTD6: 5'-nucleotidase (dAMP) | DAMP + H2O -> Deoxyadenosine + Phosphate | cytosol | 3.1.3.89 | surE [WP_027638666_1] or WP_074846294.1 | -
RNTR2: Ribonucleoside triphosphate reductase  GTP | GTP + Reduced thioredoxin -> DGTP + H2O + Oxidized thioredoxin | cytosol | 1.17.4.2 | KQH81_RS16130 [WP_027638502_1] | -
NTPP1: Nucleoside triphosphate pyrophosphorylase (dgtp) | DGTP + H2O -> DGMP + H+ + Diphosphate | cytosol | 3.6.1.19 | WP_027639676.1 | -
NTD8: 5'-nucleotidase (dGMP) | DGMP + H2O -> Deoxyguanosine + Phosphate | cytosol | 3.1.3.89 | surE [WP_027638666_1] or WP_074846294.1 | -